Pentose and glucuronate interconversions in Bacillus subtilis subsp spizizenii DV1 B 1
Subsystem of AGORA2 Bacillus subtilis subsp spizizenii DV1 B 1, a genome-scale metabolic model of Bacillus subtilis subsp spizizenii DV1 B 1, version 2.01. It holds 15 reactions and 12 genes.

1. 2,5-dioxopentanoate:NADP+ 5-oxidoreductase (25DOPOX), EC 1.2.1.3, 1.2.1.26
   2,5-Dioxopentanoate + H2O + NADP+ <=> 2-Oxoglutarate + 2 H+ + NADPH  (cytosol)
   Genes: GYQ_RS0101695

2. L-arabinitol:NADP oxidoreductase (ABTOXy), EC 1.1.1.21
   L-arabinitol + NADP+ <=> L-arabinose + H+ + NADPH  (cytosol)
   Genes: GYQ_RS0117000

3. L-arabinose isomerase (ARAI), EC 5.3.1.4
   L-arabinose <=> L-Ribulose  (cytosol)
   Genes: GYQ_RS0114555

4. altronate hydrolase (ALTRH), EC 4.2.1.7
   D-Altronate => 2-Dehydro-3-deoxy-D-gluconate + H2O  (cytosol)
   Genes: GYQ_RS0106930

5. 2-dehydro-3-deoxygluconokinase (DDGLK), EC 2.7.1.178, 2.7.1.45
   2-Dehydro-3-deoxy-D-gluconate + ATP => 2-Dehydro-3-deoxy-D-gluconate 6-phosphate + ADP + H+  (cytosol)
   Genes: GYQ_RS0110995

6. glucuronate isomerase (D-glucuronate) (GUI1), EC 5.3.1.12
   D-glucuronate <=> D-Fructuronate  (cytosol)
   Genes: GYQ_RS0106885

7. Mannonate oxidoreductase (MANAO), EC 1.1.1.57
   D-Mannonate + NAD+ <=> D-Fructuronate + H+ + NADH  (cytosol)
   Genes: GYQ_RS0106910

8. glucuronate isomerase (D-galacturonate) (GUI2), EC 5.3.1.12
   D-Galacturonate <=> D-Tagaturonate  (cytosol)
   Genes: GYQ_RS0106885

9. tagaturonate reductase (TAGURr), EC 1.1.1.58
   D-Altronate + NAD+ <=> H+ + NADH + D-Tagaturonate  (cytosol)
   Genes: GYQ_RS0106925

10. D-mannonate hydrolyase (MNNH), EC 4.2.1.8
   D-Mannonate => 2-Dehydro-3-deoxy-D-gluconate + H2O  (cytosol)
   Genes: GYQ_RS0106905

11. L-ribulose-5-phosphate 3-epimerase (RB5PE), EC 5.1.3.22, 5.-.-.-
   L-Ribulose 5-phosphate <=> L-Xylulose 5-phosphate  (cytosol)
   Genes: 1051503.3.1726_38.peg

12. L-ribulose-phosphate 4-epimerase (RBP4E), EC 5.1.3.4
   L-Ribulose 5-phosphate <=> D-xylulose 5-phosphate(2-)  (cytosol)
   Genes: GYQ_RS0114545

13. Rhamnulokinase (RMK2), EC 2.7.1.5
   ATP + L-xylulose <=> ADP + H+ + L-Xylulose 1-phosphate  (cytosol)
   Genes: GYQ_RS0115795

14. UDPglucoseNAD+ oxidoreductase (UDPGDr), EC 1.1.1.22
   H2O + 2 NAD+ + UDPglucose <=> 3 H+ + 2 NADH + UDP-D-glucuronate  (cytosol)

15. xylose isomerase (XYLI1), EC 5.3.1.5
   aldehydo-D-xylose <=> D-xylulose  (cytosol)

Genes: GYQ_RS0101695, GYQ_RS0117000, GYQ_RS0106930, GYQ_RS0114555, GYQ_RS0110995, GYQ_RS0106885, GYQ_RS0106910, GYQ_RS0106905, 1051503.3.1726_38.peg, GYQ_RS0114545, GYQ_RS0115795, GYQ_RS0106925